One subsystem of 76856.6 (emmamglass/PATHGENN), a genome-scale metabolic model of Fusobacterium nucleatum subsp. nucleatum: 9 reactions and 5 genes.
The model file names no subsystems; reactions are grouped by the subsystem or pathway that their identifiers have in BiGG, VMH, KEGG or MetaCyc, so a group may be only a fragment of its pathway.
Gene identifiers with a prefix, such as fnu:FN0761, appear to be sequence matches in KEGG and can belong to other species.

reaction | equation | compartment | EC | gene rule | PMID
ATP:pantothenate 4'-phosphotransferase | Pantetheine + ATP ⇌ Phosphopantetheine + ADP + H+ | cytosol | 2.7.1.33, 2.7.1.34 | fnu:FN0761 | -
Pantetheine-Phosphate Adenylyltransferase | ATP + Phosphopantetheine → PPi + Dephospho-CoA | cytosol | 2.7.7.3 | fnu:FN0156 | -
Dephospho-Coa Kinase | ATP + Dephospho-CoA → ADP + CoA + H+ | cytosol | 2.7.1.24 | fnu:FN1932 | -
ATP:pantothenate 4'-phosphotransferase | N-Pantothenoylcysteine + ATP ⇌ ADP + H+ + (R)-4'-Phosphopantothenoyl-L-cysteine | cytosol | 2.7.1.33 | fnu:FN0761 | -
N-[(R)-4'-Phosphopantothenoyl]-L-cysteine carboxy-lyase | (R)-4'-Phosphopantothenoyl-L-cysteine + H+ → Phosphopantetheine + CO2 | cytosol | 4.1.1.36 | fnu:FN0711 | -
CoA:apo-[acyl-carrier-protein] pantetheinephosphotransferase | apo-ACP + CoA ⇌ Adenosine 3-5-bisphosphate + ACP | cytosol | 2.7.8.-, 2.7.8.7 | fnu:FN1342 | -
ATP:pantothenate 4-phosphotransferase | H2O [cytosol] + ATP [cytosol] + PAN [extracellular] → ADP [cytosol] + Phosphate [cytosol] + H+ [cytosol] + PAN [cytosol] | several | - | - | -
ATP:pantothenate 4'-phosphotransferase | PAN + ATP ⇌ ADP + H+ + 4-phosphopantothenate | cytosol | 2.7.1.33 | fnu:FN0761 | -
(R)-4'-Phosphopantothenate:L-Cysteine Ligase | 4-phosphopantothenate + CTP + L-Cysteine → CMP + PPi + 2 H+ + (R)-4'-Phosphopantothenoyl-L-cysteine | cytosol | 6.3.2.5 | fnu:FN0711 | -

Genes: fnu:FN0711, fnu:FN0761, fnu:FN0156, fnu:FN1342, fnu:FN1932

Subsystem: Pantothenate and CoA biosynthesis